263.91 (emmamglass/PATHGENN): Streptomycin biosynthesis
Organism: Francisella tularensis
4 reactions and 8 genes.
The model file names no subsystems; reactions are grouped by the subsystem or pathway that their identifiers have in BiGG, VMH, KEGG or MetaCyc, so a group may be only a fragment of its pathway.
Gene identifiers with a prefix, such as aii:E4K63_02220, appear to be sequence matches in KEGG and can belong to other species.

1. Dttp:Alpha-D-Glucose-1-Phosphate Thymidylyltransferase, EC 2.7.7.24
   Glucose-1-phosphate + TTP ⇌ dTDPglucose + PPi  (cytosol)
   Genes: ftu:FTT_1451c

2. Dtdp-Glucose 4,6-Dehydratase, EC 4.2.1.46
   dTDPglucose → H2O + dTDP-4-oxo-6-deoxy-D-glucose  (cytosol)
   Genes: aii:E4K63_02220 or fto:X557_03225

3. Myo-Inositol-1(Or 4)-Monophosphatase, EC 3.1.3.25
   Inositol 3-phosphate + H2O → Phosphate + L-Inositol  (cytosol)
   Genes: ftu:FTT_1382

4. Hexokinase, EC 2.7.1.1, 2.7.1.2
   ATP + D-Glucose ⇌ ADP + H+ + D-glucose-6-phosphate  (cytosol)
   Genes: fto:X557_07880 or fto:X557_02145 or fto:X557_06630 or myl:C3E77_01360

Genes: ftu:FTT_1451c, ftu:FTT_1382, aii:E4K63_02220, fto:X557_03225, fto:X557_07880, fto:X557_02145, fto:X557_06630, myl:C3E77_01360